Pathway: Biosynthesis of secondary metabolites - Aquisphaera giovannonii (part 1 of 3)
KEGG pathway agv01110
Organism: Aquisphaera giovannonii (Prokaryotes > Bacteria > Planctomycetota > Aquisphaera)
The steps and any description are KEGG's general ones. This genome's genes are matched to them by orthology.
Class: Pathway map

## Valine/isoleucine biosynthesis, pyruvate => valine / 2-oxobutanoate => isoleucine (module M00019, complete in this genome)
(1) Pyruvate <=> (S)-2-Acetolactate. (S)-2-Acetolactate + CO2 <=> 2 Pyruvate (R00226, EC 2.2.1.6). Catalysed by acetolactate synthase I/II/III large subunit: ilvG (OJF2_22390), ilvB (OJF2_32460), budB (OJF2_77430); acetolactate synthase I/III small subunit: ilvH (OJF2_49350).
(2) (S)-2-Acetolactate <=> 3-Hydroxy-3-methyl-2-oxobutanoic acid (R05071, EC 1.1.1.86). Catalysed by ketol-acid reductoisomerase: ilvC (OJF2_49340).
(3) 3-Hydroxy-3-methyl-2-oxobutanoic acid <=> (R)-2,3-Dihydroxy-3-methylbutanoate. (R)-2,3-Dihydroxy-3-methylbutanoate + NADP+ <=> 3-Hydroxy-3-methyl-2-oxobutanoic acid + NADPH + H+ (R04440, EC 1.1.1.86). Catalysed by ketol-acid reductoisomerase: ilvC.
* Alternative to steps 2-3: (S)-2-Acetolactate => (R)-2,3-Dihydroxy-3-methylbutanoate. (R)-2,3-Dihydroxy-3-methylbutanoate + NADP+ <=> (S)-2-Acetolactate + NADPH + H+ (R04439, EC 1.1.1.86). Catalysed by ketol-acid reductoisomerase: ilvC.
(4) (R)-2,3-Dihydroxy-3-methylbutanoate <=> 3-Methyl-2-oxobutanoic acid. (R)-2,3-Dihydroxy-3-methylbutanoate <=> 3-Methyl-2-oxobutanoic acid + H2O (R04441, EC 4.2.1.9). Catalysed by dihydroxy-acid dehydratase: ilvD_1 (OJF2_57230).
(5) 3-Methyl-2-oxobutanoic acid <=> L-Valine. L-Valine + 2-Oxoglutarate <=> 3-Methyl-2-oxobutanoic acid + L-Glutamate (R01214, EC 2.6.1.42). Catalysed by branched-chain amino acid aminotransferase: ilvE_1 (OJF2_11090), ilvE_2 (OJF2_23090).
(6) New starting compound: 2-Oxobutanoate <=> (S)-2-Aceto-2-hydroxybutanoate. Pyruvate + 2-Oxobutanoate <=> (S)-2-Aceto-2-hydroxybutanoate + CO2 (R08648, EC 2.2.1.6). Catalysed by acetolactate synthase I/II/III large subunit: ilvG, ilvB, budB; acetolactate synthase I/III small subunit: ilvH.
(7) (S)-2-Aceto-2-hydroxybutanoate <=> (R)-3-Hydroxy-3-methyl-2-oxopentanoate (R05069, EC 1.1.1.86). Catalysed by ketol-acid reductoisomerase: ilvC.
(8) (R)-3-Hydroxy-3-methyl-2-oxopentanoate <=> (R)-2,3-Dihydroxy-3-methylpentanoate. (R)-2,3-Dihydroxy-3-methylpentanoate + NADP+ <=> (R)-3-Hydroxy-3-methyl-2-oxopentanoate + NADPH + H+ (R05068, EC 1.1.1.86). Catalysed by ketol-acid reductoisomerase: ilvC.
(9) (R)-2,3-Dihydroxy-3-methylpentanoate <=> (S)-3-Methyl-2-oxopentanoic acid. (R)-2,3-Dihydroxy-3-methylpentanoate <=> (S)-3-Methyl-2-oxopentanoic acid + H2O (R05070, EC 4.2.1.9). Catalysed by dihydroxy-acid dehydratase: ilvD_1.
(10) (S)-3-Methyl-2-oxopentanoic acid <=> L-Isoleucine. L-Isoleucine + 2-Oxoglutarate <=> (S)-3-Methyl-2-oxopentanoic acid + L-Glutamate (R02199, EC 2.6.1.42). Catalysed by branched-chain amino acid aminotransferase: ilvE_1, ilvE_2.

## Heme biosynthesis, plants and bacteria, glutamate => heme (module M00121, complete in this genome)
(1) L-Glutamate <=> L-Glutamyl-tRNA(Glu). tRNA(Glu) + L-Glutamate + ATP <=> L-Glutamyl-tRNA(Glu) + Diphosphate + AMP (R05578, EC 6.1.1.17, 6.1.1.24). Catalysed by glutamyl-tRNA synthetase: gltX_1 (OJF2_68420), gltX_2 (OJF2_70990).
(2) L-Glutamyl-tRNA(Glu) <=> (S)-4-Amino-5-oxopentanoate. L-Glutamyl-tRNA(Glu) + NADPH + H+ <=> (S)-4-Amino-5-oxopentanoate + tRNA(Glu) + NADP+ (R04109, EC 1.2.1.70). Catalysed by glutamyl-tRNA reductase: hemA (OJF2_02560).
(3) (S)-4-Amino-5-oxopentanoate <=> 5-Aminolevulinate. 5-Aminolevulinate <=> (S)-4-Amino-5-oxopentanoate (R02272, EC 5.4.3.8). Catalysed by glutamate-1-semialdehyde 2,1-aminomutase: hemL (OJF2_46310).
(4) 5-Aminolevulinate <=> Porphobilinogen. 2 5-Aminolevulinate <=> Porphobilinogen + 2 H2O (R00036, EC 4.2.1.24). Catalysed by porphobilinogen synthase: hemB (OJF2_46360).
(5) Porphobilinogen <=> Hydroxymethylbilane. 4 Porphobilinogen + H2O <=> Hydroxymethylbilane + 4 Ammonia (R00084, EC 2.5.1.61). Catalysed by hydroxymethylbilane synthase: hemC (OJF2_44930).
(6) Hydroxymethylbilane <=> Uroporphyrinogen III. Hydroxymethylbilane <=> Uroporphyrinogen III + H2O (R03165, EC 4.2.1.75). Catalysed by uroporphyrinogen III methyltransferase / synthase: nasF (OJF2_17150).
(7) Uroporphyrinogen III <=> Coproporphyrinogen III. Uroporphyrinogen III <=> Coproporphyrinogen III + 4 CO2 (R03197, EC 4.1.1.37). Catalysed by uroporphyrinogen decarboxylase: hemE (OJF2_21940).
(8) Coproporphyrinogen III <=> Protoporphyrinogen IX. Coproporphyrinogen III + 2 S-Adenosyl-L-methionine <=> Protoporphyrinogen IX + 2 CO2 + 2 L-Methionine + 2 5'-Deoxyadenosine (R06895, EC 1.3.98.3). Catalysed by oxygen-independent coproporphyrinogen III oxidase: hemN_1 (OJF2_09090).
(9) Protoporphyrinogen IX <=> Protoporphyrin. Protoporphyrinogen IX + 3 Oxygen <=> Protoporphyrin + 3 Hydrogen peroxide (R03222, EC 1.3.3.4). Catalysed by protoporphyrinogen/coproporphyrinogen III oxidase: hemY_1 (OJF2_18300), hemY_2 (OJF2_21950).
(10) Protoporphyrin <=> Heme. Protoporphyrin + Fe2+ <=> Heme + 2 H+ (R00310, EC 4.98.1.1). Catalysed by protoporphyrin/coproporphyrin ferrochelatase: hemH (OJF2_16470).

## Riboflavin biosynthesis, plants and bacteria, GTP => riboflavin/FMN/FAD (module M00125, complete in this genome)
(1) GTP <=> 2,5-Diamino-6-(5-phospho-D-ribosylamino)pyrimidin-4(3H)-one. GTP + 4 H2O <=> Formate + 2,5-Diamino-6-(5-phospho-D-ribosylamino)pyrimidin-4(3H)-one + 2 Orthophosphate (R00425, EC 3.5.4.25). Catalysed by 3,4-dihydroxy 2-butanone 4-phosphate synthase / GTP cyclohydrolase II: ribBA (OJF2_46790).
(2) 2,5-Diamino-6-(5-phospho-D-ribosylamino)pyrimidin-4(3H)-one <=> 5-Amino-6-(5'-phosphoribosylamino)uracil. 2,5-Diamino-6-(5-phospho-D-ribosylamino)pyrimidin-4(3H)-one + H2O <=> 5-Amino-6-(5'-phosphoribosylamino)uracil + Ammonia (R03459, EC 3.5.4.26). Catalysed by diaminohydroxyphosphoribosylaminopyrimidine deaminase / 5-amino-6-(5-phosphoribosylamino)uracil reductase: ribD (OJF2_21580).
(3) 5-Amino-6-(5'-phosphoribosylamino)uracil <=> 5-Amino-6-(5'-phospho-D-ribitylamino)uracil. 5-Amino-6-(5'-phospho-D-ribitylamino)uracil + NADP+ <=> 5-Amino-6-(5'-phosphoribosylamino)uracil + NADPH + H+ (R03458, EC 1.1.1.193). Catalysed by diaminohydroxyphosphoribosylaminopyrimidine deaminase / 5-amino-6-(5-phosphoribosylamino)uracil reductase: ribD.
(4) 5-Amino-6-(5'-phospho-D-ribitylamino)uracil <=> 5-Amino-6-(1-D-ribitylamino)uracil. 5-Amino-6-(5'-phospho-D-ribitylamino)uracil + H2O <=> 5-Amino-6-(1-D-ribitylamino)uracil + Orthophosphate (R07280, EC 3.1.3.104). Catalysed by FMN hydrolase / 5-amino-6-(5-phospho-D-ribitylamino)uracil phosphatase: yjjG (OJF2_09110).
(5) New starting compound: D-Ribulose 5-phosphate <=> L-3,4-Dihydroxybutan-2-one 4-phosphate. D-Ribulose 5-phosphate <=> L-3,4-Dihydroxybutan-2-one 4-phosphate + Formate (R07281, EC 4.1.99.12). Catalysed by 3,4-dihydroxy 2-butanone 4-phosphate synthase / GTP cyclohydrolase II: ribBA.
(6) 5-Amino-6-(1-D-ribitylamino)uracil + L-3,4-Dihydroxybutan-2-one 4-phosphate <=> 6,7-Dimethyl-8-(D-ribityl)lumazine. 5-Amino-6-(1-D-ribitylamino)uracil + L-3,4-Dihydroxybutan-2-one 4-phosphate <=> 6,7-Dimethyl-8-(D-ribityl)lumazine + 2 H2O + Orthophosphate (R04457, EC 2.5.1.78). Catalysed by 6,7-dimethyl-8-ribityllumazine synthase: ribH (OJF2_28730).
(7) 6,7-Dimethyl-8-(D-ribityl)lumazine <=> Riboflavin. 2 6,7-Dimethyl-8-(D-ribityl)lumazine <=> Riboflavin + 5-Amino-6-(1-D-ribitylamino)uracil (R00066, EC 2.5.1.9). Catalysed by riboflavin synthase: ribE (OJF2_76150).
(8) Riboflavin <=> FMN. ATP + Riboflavin <=> ADP + FMN (R00549, EC 2.7.1.26). Catalysed by riboflavin kinase / FMN adenylyltransferase: ribF (OJF2_20660).
(9) FMN <=> FAD. ATP + FMN <=> Diphosphate + FAD (R00161, EC 2.7.7.2). Catalysed by riboflavin kinase / FMN adenylyltransferase: ribF.

## Lysine biosynthesis, DAP aminotransferase pathway, aspartate => lysine (module M00527, complete in this genome)
(1) L-Aspartate <=> 4-Phospho-L-aspartate. ATP + L-Aspartate <=> ADP + 4-Phospho-L-aspartate (R00480, EC 2.7.2.4). Catalysed by aspartate kinase: lysC (OJF2_47830).
(2) 4-Phospho-L-aspartate <=> L-Aspartate 4-semialdehyde. L-Aspartate 4-semialdehyde + Orthophosphate + NADP+ <=> 4-Phospho-L-aspartate + NADPH + H+ (R02291, EC 1.2.1.11). Catalysed by aspartate-semialdehyde dehydrogenase: asd (OJF2_58260).
(3) L-Aspartate 4-semialdehyde <=> (2S,4S)-4-Hydroxy-2,3,4,5-tetrahydrodipicolinate. L-Aspartate 4-semialdehyde + Pyruvate <=> (2S,4S)-4-Hydroxy-2,3,4,5-tetrahydrodipicolinate + H2O (R10147, EC 4.3.3.7). Catalysed by 4-hydroxy-tetrahydrodipicolinate synthase: dapA_2 (OJF2_65630).
(4) (2S,4S)-4-Hydroxy-2,3,4,5-tetrahydrodipicolinate <=> 2,3,4,5-Tetrahydrodipicolinate. 2,3,4,5-Tetrahydrodipicolinate + NAD+ + H2O <=> (2S,4S)-4-Hydroxy-2,3,4,5-tetrahydrodipicolinate + NADH + H+ (R04198, EC 1.17.1.8). Catalysed by 4-hydroxy-tetrahydrodipicolinate reductase: dapB (OJF2_25830). Alternatively: 2,3,4,5-Tetrahydrodipicolinate + NADP+ + H2O <=> (2S,4S)-4-Hydroxy-2,3,4,5-tetrahydrodipicolinate + NADPH + H+ (R04199, EC 1.17.1.8). Catalysed by 4-hydroxy-tetrahydrodipicolinate reductase: dapB.
(5) 2,3,4,5-Tetrahydrodipicolinate <=> LL-2,6-Diaminoheptanedioate. LL-2,6-Diaminoheptanedioate + 2-Oxoglutarate <=> 2,3,4,5-Tetrahydrodipicolinate + L-Glutamate + H2O (R07613, EC 2.6.1.83). Catalysed by LL-diaminopimelate aminotransferase: dapL (OJF2_15270).
(6) LL-2,6-Diaminoheptanedioate <=> meso-2,6-Diaminoheptanedioate (R02735, EC 5.1.1.7). Catalysed by diaminopimelate epimerase: dapF (OJF2_56360).
(7) meso-2,6-Diaminoheptanedioate <=> L-Lysine. meso-2,6-Diaminoheptanedioate <=> L-Lysine + CO2 (R00451, EC 4.1.1.20). Catalysed by diaminopimelate decarboxylase: lysA (OJF2_47680).

## Siroheme biosynthesis, glutamyl-tRNA => siroheme (module M00846, complete in this genome)
(1) L-Glutamyl-tRNA(Glu) <=> (S)-4-Amino-5-oxopentanoate. Reaction R04109 (hemA), as in step 2 of module M00121.
(2) (S)-4-Amino-5-oxopentanoate <=> 5-Aminolevulinate. Reaction R02272 (hemL), as in step 3 of module M00121.
(3) 5-Aminolevulinate <=> Porphobilinogen. Reaction R00036 (hemB), as in step 4 of module M00121.
(4) Porphobilinogen <=> Hydroxymethylbilane. Reaction R00084 (hemC), as in step 5 of module M00121.
(5) Hydroxymethylbilane <=> Uroporphyrinogen III. Reaction R03165 (nasF), as in step 6 of module M00121.
(6) Uroporphyrinogen III <=> Precorrin 2. 2 S-Adenosyl-L-methionine + Uroporphyrinogen III <=> 2 S-Adenosyl-L-homocysteine + Precorrin 2 (R03194, EC 2.1.1.107). Catalysed by uroporphyrinogen III methyltransferase / synthase: nasF.
(7) Precorrin 2 <=> Sirohydrochlorin. Precorrin 2 + NAD+ <=> Sirohydrochlorin + NADH + H+ (R03947, EC 1.3.1.76). Catalysed by precorrin-2 dehydrogenase: sirC (OJF2_47800).
(8) Sirohydrochlorin <=> Siroheme. Siroheme + 2 H+ <=> Fe2+ + Sirohydrochlorin (R02864, EC 4.99.1.4). Catalysed by sirohydrochlorin ferrochelatase: cbiX (OJF2_39510).

## Glyoxylate cycle (module M00012, complete in this genome)
(1) Acetyl-CoA + Oxaloacetate <=> Citrate. Citrate + CoA <=> Acetyl-CoA + H2O + Oxaloacetate (R00351, EC 2.3.3.1, 2.3.3.5). Catalysed by citrate synthase: gltA2_1 (OJF2_11040), gltA2_2 (OJF2_11580), gltA2_3 (OJF2_29160); 2-methylcitrate synthase: citZ (OJF2_28790).
(2) Citrate <=> cis-Aconitate. Citrate <=> cis-Aconitate + H2O (R01325, EC 4.2.1.3). Catalysed by aconitate hydratase: acnA (OJF2_49930).
(3) cis-Aconitate <=> Isocitrate. Isocitrate <=> cis-Aconitate + H2O (R01900, EC 4.2.1.3). Catalysed by aconitate hydratase: acnA.
(4) Isocitrate <=> Glyoxylate. Isocitrate <=> Succinate + Glyoxylate (R00479, EC 4.1.3.1). Catalysed by isocitrate/methylisocitrate lyase: aceA (OJF2_52770).
(5) Acetyl-CoA + Glyoxylate <=> (S)-Malate. (S)-Malate + CoA <=> Acetyl-CoA + H2O + Glyoxylate (R00472, EC 2.3.3.9). Catalysed by malate synthase: aceB (OJF2_52780).
(6) (S)-Malate <=> Oxaloacetate. (S)-Malate + NAD+ <=> Oxaloacetate + NADH + H+ (R00342, EC 1.1.1.37). Catalysed by malate dehydrogenase: mdh (OJF2_08210).

## Lycopene biosynthesis, geranylgeranyl-PP => lycopene (module M00097, complete in this genome)
(1) Geranylgeranyl diphosphate <=> Prephytoene diphosphate. 2 Geranylgeranyl diphosphate <=> Diphosphate + Prephytoene diphosphate (R02065, EC 2.5.1.32). Catalysed by 15-cis-phytoene synthase: crtB_2 (OJF2_57960).
(2) Prephytoene diphosphate <=> 15-cis-Phytoene. Prephytoene diphosphate <=> Diphosphate + 15-cis-Phytoene (R04218, EC 2.5.1.32). Catalysed by 15-cis-phytoene synthase: crtB_2.
(3) 15-cis-Phytoene <=> 15,9'-dicis-Phytofluene. Reaction R09653. No gene is listed for this step.
(4) 15,9'-dicis-Phytofluene <=> 9,15,9'-tricis-zeta-Carotene. Reaction R09654. No gene is listed for this step.
(5) 9,15,9'-tricis-zeta-Carotene <=> 9,9'-dicis-zeta-Carotene. Reaction R09655. No gene is listed for this step.
(6) 9,9'-dicis-zeta-Carotene <=> 7,9,9'-tricis-Neurosporene. Reaction R09656. No gene is listed for this step.
(7) 7,9,9'-tricis-Neurosporene <=> 7,9,7',9'-tetracis-Lycopene. Reaction R09658. No gene is listed for this step.
(8) 7,9,7',9'-tetracis-Lycopene <=> Lycopene. Reaction R07512. No gene is listed for this step.
(9) From the product of step 2: 15-cis-Phytoene <=> all-trans-Phytofluene. 15-cis-Phytoene + Acceptor <=> all-trans-Phytofluene + Reduced acceptor (R09692, EC 1.3.99.28, 1.3.99.29, 1.3.99.31). Catalysed by phytoene desaturase: carC (OJF2_67090).
(10) all-trans-Phytofluene <=> all-trans-zeta-Carotene. all-trans-Phytofluene + Acceptor <=> all-trans-zeta-Carotene + Reduced acceptor (R04787, EC 1.3.99.28, 1.3.99.29, 1.3.99.31). Catalysed by phytoene desaturase: carC.
(11) all-trans-zeta-Carotene <=> all-trans-Neurosporene. all-trans-zeta-Carotene + Reduced acceptor + Oxygen <=> all-trans-Neurosporene + 2 H2O + Acceptor (R04798, EC 1.3.99.26, 1.3.99.28, 1.3.99.31). Catalysed by phytoene desaturase: carC.
(12) all-trans-Neurosporene <=> Lycopene. all-trans-Neurosporene + Reduced acceptor + Oxygen <=> Lycopene + Acceptor + 2 H2O (R04800, EC 1.3.99.26, 1.3.99.31). Catalysed by phytoene desaturase: carC.

## Trehalose biosynthesis, D-glucose-1P => trehalose (module M00565, complete in this genome)
(1) D-Glucose 1-phosphate <=> ADP-glucose. ATP + D-Glucose 1-phosphate <=> Diphosphate + ADP-glucose (R00948, EC 2.7.7.27). Catalysed by glucose-1-phosphate adenylyltransferase: glgC_1 (OJF2_04560), glgC_2 (OJF2_60950).
(2) ADP-glucose <=> Amylose. ADP-glucose + Amylose <=> ADP + Amylose (R02421, EC 2.4.1.21). Catalysed by starch synthase: glgA_3 (OJF2_68120).
(3) Amylose <=> Starch (R02110, EC 2.4.1.18). Catalysed by 1,4-alpha-glucan branching enzyme: glgB_1 (OJF2_31880), glgB_2 (OJF2_56850), glgB_3 (OJF2_68720); 1,4-alpha-glucan branching enzyme: OJF2_47160.
(4) Starch <=> Maltodextrin. Starch + n H2O <=> (n+1) Maltodextrin (R11261, EC 3.2.1.68). Catalysed by isoamylase: glgX_1 (OJF2_28850), glgX_2 (OJF2_57100).
(5) Maltodextrin <=> 1-alpha-D-[(1->4)-alpha-D-Glucosyl](n-1)-alpha-D-glucopyranoside (R01824, EC 5.4.99.15). Catalysed by (1->4)-alpha-D-glucan 1-alpha-D-glucosylmutase: treY (OJF2_57110).
(6) 1-alpha-D-[(1->4)-alpha-D-Glucosyl](n-1)-alpha-D-glucopyranoside <=> alpha,alpha-Trehalose. 1-alpha-D-[(1->4)-alpha-D-Glucosyl](n-1)-alpha-D-glucopyranoside + H2O <=> alpha,alpha-Trehalose + Maltodextrin (R11256, EC 3.2.1.141). Catalysed by maltooligosyltrehalose trehalohydrolase: treZ_1 (OJF2_00670), treZ_2 (OJF2_31870), treZ_3 (OJF2_57120), treZ_4 (OJF2_77360).

## Ornithine-ammonia cycle (module M00978, complete in this genome)
(1) Ammonia <=> L-Glutamine. ATP + L-Glutamate + Ammonia <=> ADP + Orthophosphate + L-Glutamine (R00253, EC 6.3.1.2). Catalysed by glutamine synthetase: glnA_1 (OJF2_20380), glnA_2 (OJF2_25700).
(2) L-Glutamine <=> Carbamoyl phosphate. 2 ATP + L-Glutamine + HCO3- + H2O <=> 2 ADP + Orthophosphate + L-Glutamate + Carbamoyl phosphate (R00575, EC 6.3.5.5). Catalysed by carbamoyl-phosphate synthase large subunit: carB (OJF2_01730); carbamoyl-phosphate synthase small subunit: carA (OJF2_19690).
(3) Carbamoyl phosphate <=> L-Citrulline. Carbamoyl phosphate + L-Ornithine <=> Orthophosphate + L-Citrulline (R01398, EC 2.1.3.3). Catalysed by ornithine carbamoyltransferase: argF (OJF2_49870).
(4) L-Citrulline <=> N-(L-Arginino)succinate. ATP + L-Citrulline + L-Aspartate <=> AMP + Diphosphate + N-(L-Arginino)succinate (R01954, EC 6.3.4.5). Catalysed by argininosuccinate synthase: argG (OJF2_47850).
(5) N-(L-Arginino)succinate <=> L-Arginine. N-(L-Arginino)succinate <=> Fumarate + L-Arginine (R01086, EC 4.3.2.1). Catalysed by argininosuccinate lyase: OJF2_47670.
(6) L-Arginine <=> CO2 + Ammonia. L-Arginine + 2 H2O <=> L-Ornithine + CO2 + 2 Ammonia (R13308, EC 3.5.3.27). Catalysed by arginine dihydrolase: OJF2_59920.

## Pantothenate biosynthesis, valine/L-aspartate => pantothenate (module M00119, complete in this genome)
(1) L-Valine <=> 3-Methyl-2-oxobutanoic acid. Reaction R01214 (ilvE_1, ilvE_2), as in step 5 of module M00019.
(2) 3-Methyl-2-oxobutanoic acid <=> 2-Dehydropantoate. 5,10-Methylenetetrahydrofolate + 3-Methyl-2-oxobutanoic acid + H2O <=> Tetrahydrofolate + 2-Dehydropantoate (R01226, EC 2.1.2.11). Catalysed by 3-methyl-2-oxobutanoate hydroxymethyltransferase: panB (OJF2_64980).
(3) 2-Dehydropantoate <=> (R)-Pantoate. (R)-Pantoate + NADP+ <=> 2-Dehydropantoate + NADPH + H+ (R02472, EC 1.1.1.169). Catalysed by 2-dehydropantoate 2-reductase: panE (OJF2_04530), OJF2_56660.
(4) New starting compound: L-Aspartate <=> beta-Alanine. L-Aspartate <=> beta-Alanine + CO2 (R00489, EC 4.1.1.11, 4.1.1.15). Catalysed by aspartate 1-decarboxylase: panD (OJF2_65870); glutamate decarboxylase: gadB (OJF2_40680).
(5) (R)-Pantoate + beta-Alanine <=> Pantothenate. ATP + (R)-Pantoate + beta-Alanine <=> AMP + Diphosphate + Pantothenate (R02473, EC 6.3.2.1). Catalysed by pantoate--beta-alanine ligase: panC (OJF2_65880).

## Leucine biosynthesis, 2-oxoisovalerate => 2-oxoisocaproate (module M00432, complete in this genome)
(1) 3-Methyl-2-oxobutanoic acid + Acetyl-CoA <=> alpha-Isopropylmalate. alpha-Isopropylmalate + CoA <=> Acetyl-CoA + 3-Methyl-2-oxobutanoic acid + H2O (R01213, EC 2.3.3.13). Catalysed by 2-isopropylmalate synthase: leuA_1 (OJF2_17070), leuA_2 (OJF2_61960).
(2) alpha-Isopropylmalate <=> (2R,3S)-3-Isopropylmalate. alpha-Isopropylmalate <=> 2-Isopropylmaleate + H2O (R03968, EC 4.2.1.33). Catalysed by 3-isopropylmalate/(R)-2-methylmalate dehydratase large subunit: leuC1 (OJF2_58870); 3-isopropylmalate/(R)-2-methylmalate dehydratase small subunit: leuD1 (OJF2_58880). Then: (2R,3S)-3-Isopropylmalate <=> 2-Isopropylmaleate + H2O (R04001, EC 4.2.1.33). Catalysed by 3-isopropylmalate/(R)-2-methylmalate dehydratase large subunit: leuC1; 3-isopropylmalate/(R)-2-methylmalate dehydratase small subunit: leuD1.
(3) (2R,3S)-3-Isopropylmalate => 4-Methyl-2-oxopentanoate. (2R,3S)-3-Isopropylmalate + NAD+ <=> (2S)-2-Isopropyl-3-oxosuccinate + NADH + H+ (R04426, EC 1.1.1.85). Catalysed by 3-isopropylmalate dehydrogenase: leuB (OJF2_59090). Then: 4-Methyl-2-oxopentanoate + CO2 <=> (2S)-2-Isopropyl-3-oxosuccinate (R01652). Non-enzymatic.

## dTDP-L-Rha biosynthesis, Glc-1P => dTDP-L-Rha (module M00793, complete in this genome)
(1) D-Glucose 1-phosphate <=> dTDP-glucose. dTTP + D-Glucose 1-phosphate <=> Diphosphate + dTDP-glucose (R02328, EC 2.7.7.24). Catalysed by glucose-1-phosphate thymidylyltransferase: rmlA (OJF2_78290).
(2) dTDP-glucose <=> dTDP-4-oxo-6-deoxy-D-glucose. dTDP-glucose <=> dTDP-4-oxo-6-deoxy-D-glucose + H2O (R06513, EC 4.2.1.46). Catalysed by dTDP-glucose 4,6-dehydratase: rfbB_1 (OJF2_00270), OJF2_25800.
(3) dTDP-4-oxo-6-deoxy-D-glucose <=> dTDP-4-dehydro-beta-L-rhamnose (R06514, EC 5.1.3.13). Catalysed by dTDP-4-dehydrorhamnose 3,5-epimerase: OJF2_47660, rfbC (OJF2_78410).
(4) dTDP-4-dehydro-beta-L-rhamnose <=> dTDP-L-rhamnose. dTDP-L-rhamnose + NADP+ <=> dTDP-4-dehydro-beta-L-rhamnose + NADPH + H+ (R02777, EC 1.1.1.133). Catalysed by dTDP-4-dehydrorhamnose reductase: rmlD (OJF2_26240).

## Cysteine biosynthesis, serine => cysteine (module M00021, complete in this genome)
(1) L-Serine <=> O-Acetyl-L-serine. L-Serine + Acetyl-CoA <=> O-Acetyl-L-serine + CoA (R00586, EC 2.3.1.30). Catalysed by serine O-acetyltransferase: cysE (OJF2_57140).
(2) O-Acetyl-L-serine + Hydrogen sulfide <=> L-Cysteine. O-Acetyl-L-serine + Hydrogen sulfide <=> L-Cysteine + Acetate (R00897, EC 2.5.1.47). Catalysed by cysteine synthase: cysK1 (OJF2_65370), cysK_2 (OJF2_66220).

## Histidine biosynthesis, PRPP => histidine (module M00026, partly present)
(1) 5-Phospho-alpha-D-ribose 1-diphosphate <=> 1-(5-Phospho-D-ribosyl)-ATP. 1-(5-Phospho-D-ribosyl)-ATP + Diphosphate <=> ATP + 5-Phospho-alpha-D-ribose 1-diphosphate (R01071, EC 2.4.2.17). Catalysed by ATP phosphoribosyltransferase: hisG (OJF2_26820).
(2) 1-(5-Phospho-D-ribosyl)-ATP <=> Phosphoribosyl-AMP. 1-(5-Phospho-D-ribosyl)-ATP + H2O <=> Phosphoribosyl-AMP + Diphosphate (R04035, EC 3.6.1.31). Catalysed by phosphoribosyl-ATP pyrophosphohydrolase: hisE (OJF2_49790).
(3) Phosphoribosyl-AMP <=> 5-(5-Phospho-D-ribosylaminoformimino)-1-(5-phosphoribosyl)-imidazole-4-carboxamide. Reaction R04037. No gene is listed for this step.
(4) 5-(5-Phospho-D-ribosylaminoformimino)-1-(5-phosphoribosyl)-imidazole-4-carboxamide <=> N-(5'-Phospho-D-1'-ribulosylformimino)-5-amino-1-(5''-phospho-D-ribosyl)-4-imidazolecarboxamide (R04640, EC 5.3.1.16). Catalysed by phosphoribosylformimino-5-aminoimidazole carboxamide ribotide isomerase: hisA_1 (OJF2_53940), hisA_2 (OJF2_59330).
(5) N-(5'-Phospho-D-1'-ribulosylformimino)-5-amino-1-(5''-phospho-D-ribosyl)-4-imidazolecarboxamide <=> D-erythro-1-(Imidazol-4-yl)glycerol 3-phosphate. N-(5'-Phospho-D-1'-ribulosylformimino)-5-amino-1-(5''-phospho-D-ribosyl)-4-imidazolecarboxamide + L-Glutamine <=> D-erythro-1-(Imidazol-4-yl)glycerol 3-phosphate + 1-(5'-Phosphoribosyl)-5-amino-4-imidazolecarboxamide + L-Glutamate (R04558, EC 4.3.2.10). Catalysed by imidazole glycerol-phosphate synthase subunit HisF: hisF (OJF2_63670); imidazole glycerol-phosphate synthase subunit HisH: hisH1 (OJF2_53930).
(6) D-erythro-1-(Imidazol-4-yl)glycerol 3-phosphate <=> 3-(Imidazol-4-yl)-2-oxopropyl phosphate. D-erythro-1-(Imidazol-4-yl)glycerol 3-phosphate <=> 3-(Imidazol-4-yl)-2-oxopropyl phosphate + H2O (R03457, EC 4.2.1.19). Catalysed by imidazoleglycerol-phosphate dehydratase: hisB (OJF2_60450).
(7) 3-(Imidazol-4-yl)-2-oxopropyl phosphate <=> L-Histidinol phosphate. L-Histidinol phosphate + 2-Oxoglutarate <=> 3-(Imidazol-4-yl)-2-oxopropyl phosphate + L-Glutamate (R03243, EC 2.6.1.9). Catalysed by histidinol-phosphate aminotransferase: hisC2 (OJF2_43830), hisC (OJF2_60440).
(8) L-Histidinol phosphate <=> L-Histidinol. Reaction R03013. No gene is listed for this step.
(9) L-Histidinol <=> L-Histidinal. L-Histidinol + NAD+ <=> L-Histidinal + NADH + H+ (R03012, EC 1.1.1.23). Catalysed by histidinol dehydrogenase: hisD (OJF2_66300).
(10) L-Histidinal <=> L-Histidine. L-Histidinal + H2O + NAD+ <=> L-Histidine + NADH + H+ (R01163, EC 1.1.1.23). Catalysed by histidinol dehydrogenase: hisD.

## C5 isoprenoid biosynthesis, non-mevalonate pathway (module M00096, partly present)
(1) D-Glyceraldehyde 3-phosphate + Pyruvate <=> 1-Deoxy-D-xylulose 5-phosphate. Pyruvate + D-Glyceraldehyde 3-phosphate <=> 1-Deoxy-D-xylulose 5-phosphate + CO2 (R05636, EC 2.2.1.7). Catalysed by 1-deoxy-D-xylulose-5-phosphate synthase: dxs (OJF2_62930).
(2) 1-Deoxy-D-xylulose 5-phosphate <=> 2-C-Methyl-D-erythritol 4-phosphate. 2-C-Methyl-D-erythritol 4-phosphate + NADP+ <=> 1-Deoxy-D-xylulose 5-phosphate + NADPH + H+ (R05688, EC 1.1.1.267). Catalysed by 1-deoxy-D-xylulose-5-phosphate reductoisomerase: dxr (OJF2_58980).
(3) 2-C-Methyl-D-erythritol 4-phosphate <=> 4-(Cytidine 5'-diphospho)-2-C-methyl-D-erythritol. 2-C-Methyl-D-erythritol 4-phosphate + CTP <=> 4-(Cytidine 5'-diphospho)-2-C-methyl-D-erythritol + Diphosphate (R05633, EC 2.7.7.60). Catalysed by 2-C-methyl-D-erythritol 4-phosphate cytidylyltransferase: ispD (OJF2_25520).
(4) 4-(Cytidine 5'-diphospho)-2-C-methyl-D-erythritol <=> 2-Phospho-4-(cytidine 5'-diphospho)-2-C-methyl-D-erythritol. 4-(Cytidine 5'-diphospho)-2-C-methyl-D-erythritol + ATP <=> 2-Phospho-4-(cytidine 5'-diphospho)-2-C-methyl-D-erythritol + ADP (R05634, EC 2.7.1.148). Catalysed by 4-diphosphocytidyl-2-C-methyl-D-erythritol kinase: ispE (OJF2_56030).
(5) 2-Phospho-4-(cytidine 5'-diphospho)-2-C-methyl-D-erythritol <=> 2-C-Methyl-D-erythritol 2,4-cyclodiphosphate. 2-Phospho-4-(cytidine 5'-diphospho)-2-C-methyl-D-erythritol <=> 2-C-Methyl-D-erythritol 2,4-cyclodiphosphate + CMP (R05637, EC 4.6.1.12). Catalysed by 2-C-methyl-D-erythritol 2,4-cyclodiphosphate synthase: ispF (OJF2_55320).
(6) 2-C-Methyl-D-erythritol 2,4-cyclodiphosphate <=> 1-Hydroxy-2-methyl-2-butenyl 4-diphosphate. 2-C-Methyl-D-erythritol 2,4-cyclodiphosphate + 2 Reduced ferredoxin <=> 1-Hydroxy-2-methyl-2-butenyl 4-diphosphate + H2O + 2 Oxidized ferredoxin (R08689, EC 1.17.7.1). Catalysed by (E)-4-hydroxy-3-methylbut-2-enyl-diphosphate synthase: ispG (OJF2_15800). Alternatively: 1-Hydroxy-2-methyl-2-butenyl 4-diphosphate + H2O + Oxidized flavodoxin <=> 2-C-Methyl-D-erythritol 2,4-cyclodiphosphate + Reduced flavodoxin (R10859, EC 1.17.7.3). Catalysed by (E)-4-hydroxy-3-methylbut-2-enyl-diphosphate synthase: ispG.
(7) 1-Hydroxy-2-methyl-2-butenyl 4-diphosphate <=> Isopentenyl diphosphate. 1-Hydroxy-2-methyl-2-butenyl 4-diphosphate + 2 Reduced ferredoxin + 2 H+ <=> Isopentenyl diphosphate + 2 Oxidized ferredoxin + H2O (R05884, EC 1.17.7.4). Catalysed by 4-hydroxy-3-methylbut-2-en-1-yl diphosphate reductase: ispH_1 (OJF2_29090).
(8) Isopentenyl diphosphate <=> Dimethylallyl diphosphate. Reaction R01123. No gene is listed for this step.

## Shikimate pathway, phosphoenolpyruvate + erythrose-4P => chorismate (module M00022, partly present)
(1) Phosphoenolpyruvate + D-Erythrose 4-phosphate <=> 2-Dehydro-3-deoxy-D-arabino-heptonate 7-phosphate. Phosphoenolpyruvate + D-Erythrose 4-phosphate + H2O <=> 2-Dehydro-3-deoxy-D-arabino-heptonate 7-phosphate + Orthophosphate (R01826, EC 2.5.1.54). Catalysed by 3-deoxy-7-phosphoheptulonate synthase: aroF_1 (OJF2_08650), aroF_2 (OJF2_69680).
(2) 2-Dehydro-3-deoxy-D-arabino-heptonate 7-phosphate <=> 3-Dehydroquinate. Reaction R03083. No gene is listed for this step.
(3) 3-Dehydroquinate <=> 3-Dehydroshikimate. 3-Dehydroquinate <=> 3-Dehydroshikimate + H2O (R03084, EC 4.2.1.10). Catalysed by 3-dehydroquinate dehydratase / shikimate dehydrogenase: aroE_1 (OJF2_53860), aroE_2 (OJF2_71500).
(4) 3-Dehydroshikimate <=> Shikimate. Shikimate + NADP+ <=> 3-Dehydroshikimate + NADPH + H+ (R02413, EC 1.1.1.25). Catalysed by 3-dehydroquinate dehydratase / shikimate dehydrogenase: aroE_1, aroE_2.
(5) Shikimate <=> Shikimate 3-phosphate. ATP + Shikimate <=> ADP + Shikimate 3-phosphate (R02412, EC 2.7.1.71). Catalysed by shikimate kinase: aroK (OJF2_53870).
(6) Shikimate 3-phosphate <=> 5-O-(1-Carboxyvinyl)-3-phosphoshikimate. Phosphoenolpyruvate + Shikimate 3-phosphate <=> Orthophosphate + 5-O-(1-Carboxyvinyl)-3-phosphoshikimate (R03460, EC 2.5.1.19). Catalysed by 3-phosphoshikimate 1-carboxyvinyltransferase: aroA (OJF2_63960).
(7) 5-O-(1-Carboxyvinyl)-3-phosphoshikimate <=> Chorismate. 5-O-(1-Carboxyvinyl)-3-phosphoshikimate <=> Chorismate + Orthophosphate (R01714, EC 4.2.3.5). Catalysed by chorismate synthase: aroC (OJF2_71100).
